One subsystem of Path2Models BMID000000140735, a genome-scale metabolic model of Alicyclobacillus acidocaldarius subsp. acidocaldarius (strain ATCC 27009 / DSM 446 / 104-1A): 4 reactions and 5 genes.
The model assigns no subsystems; reactions are grouped by the KEGG pathway of their KEGG reaction, so a group may be only a fragment of its pathway. Arrows are two-way because the pipeline did not curate directions.

1. (R)-3-Hydroxybutanoate:NAD+ oxidoreductase, EC 1.1.1.30
   (R)-3-hydroxybutanoate + NAD(+) ⇌ H(+) + NADH(2-) + acetoacetate  (intracellular)
   Genes: Aaci_0240

2. (S)-3-hydroxy-3-methylglutaryl-CoA acetoacetate-lyase (acetyl-CoA-forming), EC 4.1.3.4
   acetoacetate + acetyl-CoA(4-) ⇌ (3S)-3-hydroxy-3-methylglutaryl-CoA(5-)  (intracellular)
   Genes: Aaci_2053

3. succinyl-CoA:acetoacetate CoA-transferase, EC 2.8.3.5
   acetoacetate + succinyl-CoA(5-) ⇌ acetoacetyl-CoA(4-) + succinate(2-)  (intracellular)
   Genes: Aaci_2059 or Aaci_2060

4. Acetyl-CoA:acetyl-CoA C-acetyltransferase, EC 2.3.1.16, 2.3.1.9
   CoA + acetoacetyl-CoA(4-) ⇌ 2 acetyl-CoA(4-)  (intracellular)
   Genes: Aaci_2058

Genes: Aaci_2058, Aaci_2053, Aaci_0240, Aaci_2059, Aaci_2060

Subsystem: Synthesis and degradation of ketone bodies